One subsystem of 386414.5 (emmamglass/ProbioticsAndWomensHealth), a genome-scale metabolic model of Hoylesella timonensis: 5 reactions and 5 genes.
The model file names no subsystems; reactions are grouped by the subsystem or pathway that their identifiers have in BiGG, VMH, KEGG or MetaCyc, so a group may be only a fragment of its pathway.
Identifiers like pit:PIN17_A1824 are KEGG genes, often of other species, which seem to stand in for this genome's matching genes.

1. L-Histidine Ammonia-Lyase (Urocanate-Forming), EC 4.3.1.3
   L-Histidine => Urocanate + NH3  (cytosol)
   Genes: pit:PIN17_A1824

2. 4,5-Dihydro-4-oxo-5-imidazolepropanoate hydro-lyase, EC 4.2.1.49
   4-Imidazolone-5-propanoate <=> H2O + Urocanate  (cytosol)
   Genes: pit:PIN17_A1823

3. 4-imidazolone-5-propanoate amidohydrolase, EC 3.5.2.7
   H2O + 4-Imidazolone-5-propanoate => N-Formimino-L-glutamate  (cytosol)
   Genes: pje:CRM71_10920

4. 5-Formiminotetrahydrofolate:L-glutamate N-formiminotransferase, EC 2.1.2.5
   5-Formiminotetrahydrofolate + L-Glutamate <=> Tetrahydrofolate + N-Formimino-L-glutamate  (cytosol)
   Genes: pit:PIN17_A1822

5. 5-Amino-2-oxopentanoate:2-oxoglutarate aminotransferase, EC 2.6.1.9
   imidazole acetol-phosphate + L-Glutamate <=> L-histidinol-phosphate + 2-Oxoglutarate  (cytosol)
   Genes: pdt:Prede_0674

Subsystem: Histidine metabolism